Peptidoglycan biosynthesis in Mycobacterium tuberculosis K
Subsystem of 1249615.4 (emmamglass/PATHGENN), a genome-scale metabolic model of Mycobacterium tuberculosis K. It holds 8 reactions and 10 genes.
The model file names no subsystems; reactions are grouped by the subsystem or pathway that their identifiers have in BiGG, VMH, KEGG or MetaCyc, so a group may be only a fragment of its pathway.
Gene identifiers with a prefix, such as dsf:UWK_01734, appear to be sequence matches in KEGG and can belong to other species.

1. Udp-N-Acetylmuramoyl-L-Alanyl-D-Glutamyl-L-Lysine:Alanyl-D-Alanine Ligase (Adp-Forming), EC 6.3.2.10
   UDP-N-acetylmuramoyl-L-alanyl-D-glutamyl-L-lysine + ATP + Ala-Ala <=> UDP-N-acetylmuramoyl-L-alanyl-D-glutamyl-L-lysyl-D-alanyl-D-alanine + ADP + Phosphate + H+  (cytosol)
   Genes: dsf:UWK_01734 or slac:SKTS_14590 or hmo:HM1_1592 or mtu:Rv2157c

2. Undecaprenyl-diphosphate phosphohydrolase, EC 3.6.1.27
   Bactoprenyl diphosphate + H2O => Phosphate + 2 H+ + Undecaprenylphosphate  (cytosol)
   Genes: psed:DM292_00360 or dex:HWD60_11190 or mtc:MT2194

3. Udpmurac(Oyl-L-Ala-D-Gamma-Glu-L-Lys-D-Ala-D-Ala):Undecaprenyl-Phosphate Phospho-N-Acetylmuramoyl-Pentapeptide-Transferase, EC 2.7.8.13
   Undecaprenylphosphate + UDPMurAc(oyl-L-Ala-D-gamma-Glu-L-Lys-D-Ala-D-Ala) <=> MurAc(oyl-L-Ala-D-gamma-Glu-L-Lys-D-Ala-D-Ala)-diphospho- undecaprenol + UMP  (cytosol)
   Genes: mte:CCDC5079_1993

4. Udp-N-Acetylmuramoyl-L-Alanyl-Gamma-D-Glutamyl-Meso-2,6-Diaminopimeloyl-D-Alanyl-D-Alanine:Undecaprenyl-Phosphate Phospho-N-Acetylmuramoyl-Pentapeptide-Transferase, EC 2.7.8.13
   UDP-N-acetylmuramoyl-L-alanyl-D-glutamyl-6-carboxy-L-lysyl-D-alanyl- D-alanine + Undecaprenylphosphate <=> Undecaprenyl-diphospho-N-acetylmuramoyl-L-alanyl-D-glutamyl-meso-2-6-diaminopimeloyl-D-alanyl-D-alanine + UMP  (cytosol)
   Genes: mte:CCDC5079_1993

5. Udp-N-Acetyl-D-Glucosamine:Undecaprenyl-Diphospho-N-Acetylmuramoyl-L-Alanyl-Gamma-D-Glutamyl-Meso-2,6-Diaminopimeloyl-D-Alanyl-D-Alanine 4-Beta-N-Acetylglucosaminlytransferase, EC 2.4.1.227
   Undecaprenyl-diphospho-N-acetylmuramoyl-L-alanyl-D-glutamyl-meso-2-6-diaminopimeloyl-D-alanyl-D-alanine + UDP-N-acetylglucosamine <=> Undecaprenyl-diphospho-N-acetylmuramoyl--N-acetylglucosamine-L-ala-D-glu-meso-2-6-diaminopimeloyl-D-ala-D-ala + UDP  (cytosol)
   Genes: mti:MRGA423_13395 or lxy:O159_16300

6. Udp-N-Acetyl-D-Glucosamine:N-Acetyl-Alpha-D-Muramyl(Oyl-L-Ala-Gamma-D-Glu-L-Lys-D-Ala-D-Ala)-Diphosphoundecaprenol 4-Beta-N-Acetylglucosaminlytransferase, EC 2.4.1.227
   UDP-N-acetylglucosamine + MurAc(oyl-L-Ala-D-gamma-Glu-L-Lys-D-Ala-D-Ala)-diphospho- undecaprenol <=> Undecaprenyl-diphospho-N-acetylmuramoyl-(N-acetylglucosamine)-L-alanyl-gamma-D-glutamyl-L-lysyl-D-alanyl-D-alanine + UDP  (cytosol)
   Genes: mti:MRGA423_13395 or lxy:O159_16300

7. UDP-N-acetylmuramoyl-L-alanyl-D-glutamate:L-lysine ligase, EC 6.3.2.7
   ATP + L-Lysine + UDP-N-acetylmuramoyl-L-alanyl-D-glutamate => UDP-N-acetylmuramoyl-L-alanyl-gamma-D-glutamyl-L-lysine + ADP + Phosphate + H+  (cytosol)

8. UDP-N-acetylmuramoyl-L-alanyl-D-glutamyl-L-lysine:alanyl-D-alanine, EC 6.3.2.10
   UDP-N-acetylmuramoyl-L-alanyl-gamma-D-glutamyl-L-lysine + ATP + Ala-Ala => UDPMurAc(oyl-L-Ala-D-gamma-Glu-L-Lys-D-Ala-D-Ala) + ADP + Phosphate + H+  (cytosol)